Sphingoglycolipid metabolism in Saccharomyces cerevisiae S288C (part 2 of 2)
Subsystem of Model Exported from COBRA Toolbox (hongzhonglu/yeast_GEM_multi_omics_analysis), a genome-scale metabolic model of Saccharomyces cerevisiae S288C. It holds 160 reactions and 3 genes.

reaction | equation | compartment | EC | gene rule | PMID
r_3420: inositolphosphotransferase (PI (1-16:0, 2-16:1) MIPC-D (C26)) | mannosylinositol phosphorylceramide D (C26) + 1-phosphatidyl-1D-myo-inositol (1-16:0, 2-16:1) => inositol phosphomannosylinositol phosphoceramide D (C26) + diglyceride (1-16:0, 2-16:1) | cytoplasm | - | IPT1 | -
r_3421: inositolphosphotransferase (PI (1-16:1, 2-16:1) MIPC-D (C26)) | mannosylinositol phosphorylceramide D (C26) + 1-phosphatidyl-1D-myo-inositol (1-16:1, 2-16:1) => inositol phosphomannosylinositol phosphoceramide D (C26) + diglyceride (1-16:1, 2-16:1) | cytoplasm | - | IPT1 | -
r_3422: inositolphosphotransferase (PI (1-18:0, 2-16:1) MIPC-D (C26)) | mannosylinositol phosphorylceramide D (C26) + 1-phosphatidyl-1D-myo-inositol (1-18:0, 2-16:1) => inositol phosphomannosylinositol phosphoceramide D (C26) + diglyceride (1-18:0, 2-16:1) | cytoplasm | - | IPT1 | -
r_3423: inositolphosphotransferase (PI (1-18:1, 2-16:1) MIPC-D (C26)) | mannosylinositol phosphorylceramide D (C26) + 1-phosphatidyl-1D-myo-inositol (1-18:1, 2-16:1) => inositol phosphomannosylinositol phosphoceramide D (C26) + diglyceride (1-18:1, 2-16:1) | cytoplasm | - | IPT1 | -
r_3424: inositolphosphotransferase (PI (1-16:0, 2-18:1) MIPC-D (C26)) | mannosylinositol phosphorylceramide D (C26) + 1-phosphatidyl-1D-myo-inositol (1-16:0, 2-18:1) => inositol phosphomannosylinositol phosphoceramide D (C26) + diglyceride (1-16:0, 2-18:1) | cytoplasm | - | IPT1 | -
r_3425: inositolphosphotransferase (PI (1-16:1, 2-18:1) MIPC-D (C26)) | mannosylinositol phosphorylceramide D (C26) + 1-phosphatidyl-1D-myo-inositol (1-16:1, 2-18:1) => inositol phosphomannosylinositol phosphoceramide D (C26) + diglyceride (1-16:1, 2-18:1) | cytoplasm | - | IPT1 | -
r_3426: inositolphosphotransferase (PI (1-18:0, 2-18:1) MIPC-D (C26)) | mannosylinositol phosphorylceramide D (C26) + 1-phosphatidyl-1D-myo-inositol (1-18:0, 2-18:1) => inositol phosphomannosylinositol phosphoceramide D (C26) + diglyceride (1-18:0, 2-18:1) | cytoplasm | - | IPT1 | -
r_3427: inositolphosphotransferase (PI (1-18:1, 2-18:1) MIPC-D (C26)) | mannosylinositol phosphorylceramide D (C26) + 1-phosphatidyl-1D-myo-inositol (1-18:1, 2-18:1) => inositol phosphomannosylinositol phosphoceramide D (C26) + diglyceride (1-18:1, 2-18:1) | cytoplasm | - | IPT1 | -
r_3428: IPC synthase (PI (1-16:0, 2-16:1) ceramide-1 (C24)) | ceramide-1 (C24) + 1-phosphatidyl-1D-myo-inositol (1-16:0, 2-16:1) => inositol-P-ceramide A (C24) + diglyceride (1-16:0, 2-16:1) | cytoplasm | - | KEI1 and AUR1 | -
r_3429: IPC synthase (PI (1-16:1, 2-16:1) ceramide-1 (C24)) | ceramide-1 (C24) + 1-phosphatidyl-1D-myo-inositol (1-16:1, 2-16:1) => inositol-P-ceramide A (C24) + diglyceride (1-16:1, 2-16:1) | cytoplasm | - | KEI1 and AUR1 | -
r_3430: IPC synthase (PI (1-18:0, 2-16:1) ceramide-1 (C24)) | ceramide-1 (C24) + 1-phosphatidyl-1D-myo-inositol (1-18:0, 2-16:1) => inositol-P-ceramide A (C24) + diglyceride (1-18:0, 2-16:1) | cytoplasm | - | KEI1 and AUR1 | -
r_3431: IPC synthase (PI (1-18:1, 2-16:1) ceramide-1 (C24)) | ceramide-1 (C24) + 1-phosphatidyl-1D-myo-inositol (1-18:1, 2-16:1) => inositol-P-ceramide A (C24) + diglyceride (1-18:1, 2-16:1) | cytoplasm | - | KEI1 and AUR1 | -
r_3432: IPC synthase (PI (1-16:0, 2-18:1) ceramide-1 (C24)) | ceramide-1 (C24) + 1-phosphatidyl-1D-myo-inositol (1-16:0, 2-18:1) => inositol-P-ceramide A (C24) + diglyceride (1-16:0, 2-18:1) | cytoplasm | - | KEI1 and AUR1 | -
r_3433: IPC synthase (PI (1-16:1, 2-18:1) ceramide-1 (C24)) | ceramide-1 (C24) + 1-phosphatidyl-1D-myo-inositol (1-16:1, 2-18:1) => inositol-P-ceramide A (C24) + diglyceride (1-16:1, 2-18:1) | cytoplasm | - | KEI1 and AUR1 | -
r_3434: IPC synthase (PI (1-18:0, 2-18:1) ceramide-1 (C24)) | ceramide-1 (C24) + 1-phosphatidyl-1D-myo-inositol (1-18:0, 2-18:1) => inositol-P-ceramide A (C24) + diglyceride (1-18:0, 2-18:1) | cytoplasm | - | KEI1 and AUR1 | -
r_3435: IPC synthase (PI (1-18:1, 2-18:1) ceramide-1 (C24)) | ceramide-1 (C24) + 1-phosphatidyl-1D-myo-inositol (1-18:1, 2-18:1) => inositol-P-ceramide A (C24) + diglyceride (1-18:1, 2-18:1) | cytoplasm | - | KEI1 and AUR1 | -
r_3436: IPC synthase (PI (1-16:0, 2-16:1) ceramide-1 (C26)) | ceramide-1 (C26) + 1-phosphatidyl-1D-myo-inositol (1-16:0, 2-16:1) => inositol-P-ceramide A (C26) + diglyceride (1-16:0, 2-16:1) | cytoplasm | - | KEI1 and AUR1 | -
r_3437: IPC synthase (PI (1-16:1, 2-16:1) ceramide-1 (C26)) | ceramide-1 (C26) + 1-phosphatidyl-1D-myo-inositol (1-16:1, 2-16:1) => inositol-P-ceramide A (C26) + diglyceride (1-16:1, 2-16:1) | cytoplasm | - | KEI1 and AUR1 | -
r_3438: IPC synthase (PI (1-18:0, 2-16:1) ceramide-1 (C26)) | ceramide-1 (C26) + 1-phosphatidyl-1D-myo-inositol (1-18:0, 2-16:1) => inositol-P-ceramide A (C26) + diglyceride (1-18:0, 2-16:1) | cytoplasm | - | KEI1 and AUR1 | -
r_3439: IPC synthase (PI (1-18:1, 2-16:1) ceramide-1 (C26)) | ceramide-1 (C26) + 1-phosphatidyl-1D-myo-inositol (1-18:1, 2-16:1) => inositol-P-ceramide A (C26) + diglyceride (1-18:1, 2-16:1) | cytoplasm | - | KEI1 and AUR1 | -
r_3440: IPC synthase (PI (1-16:0, 2-18:1) ceramide-1 (C26)) | ceramide-1 (C26) + 1-phosphatidyl-1D-myo-inositol (1-16:0, 2-18:1) => inositol-P-ceramide A (C26) + diglyceride (1-16:0, 2-18:1) | cytoplasm | - | KEI1 and AUR1 | -
r_3441: IPC synthase (PI (1-16:1, 2-18:1) ceramide-1 (C26)) | ceramide-1 (C26) + 1-phosphatidyl-1D-myo-inositol (1-16:1, 2-18:1) => inositol-P-ceramide A (C26) + diglyceride (1-16:1, 2-18:1) | cytoplasm | - | KEI1 and AUR1 | -
r_3442: IPC synthase (PI (1-18:0, 2-18:1) ceramide-1 (C26)) | ceramide-1 (C26) + 1-phosphatidyl-1D-myo-inositol (1-18:0, 2-18:1) => inositol-P-ceramide A (C26) + diglyceride (1-18:0, 2-18:1) | cytoplasm | - | KEI1 and AUR1 | -
r_3443: IPC synthase (PI (1-18:1, 2-18:1) ceramide-1 (C26)) | ceramide-1 (C26) + 1-phosphatidyl-1D-myo-inositol (1-18:1, 2-18:1) => inositol-P-ceramide A (C26) + diglyceride (1-18:1, 2-18:1) | cytoplasm | - | KEI1 and AUR1 | -
r_3444: IPC synthase (PI (1-16:0, 2-16:1) ceramide-2' (C24)) | ceramide-2' (C24) + 1-phosphatidyl-1D-myo-inositol (1-16:0, 2-16:1) => inositol-P-ceramide B' (C24) + diglyceride (1-16:0, 2-16:1) | cytoplasm | - | KEI1 and AUR1 | -
r_3445: IPC synthase (PI (1-16:1, 2-16:1) ceramide-2' (C24)) | ceramide-2' (C24) + 1-phosphatidyl-1D-myo-inositol (1-16:1, 2-16:1) => inositol-P-ceramide B' (C24) + diglyceride (1-16:1, 2-16:1) | cytoplasm | - | KEI1 and AUR1 | -
r_3446: IPC synthase (PI (1-18:0, 2-16:1) ceramide-2' (C24)) | ceramide-2' (C24) + 1-phosphatidyl-1D-myo-inositol (1-18:0, 2-16:1) => inositol-P-ceramide B' (C24) + diglyceride (1-18:0, 2-16:1) | cytoplasm | - | KEI1 and AUR1 | -
r_3447: IPC synthase (PI (1-18:1, 2-16:1) ceramide-2' (C24)) | ceramide-2' (C24) + 1-phosphatidyl-1D-myo-inositol (1-18:1, 2-16:1) => inositol-P-ceramide B' (C24) + diglyceride (1-18:1, 2-16:1) | cytoplasm | - | KEI1 and AUR1 | -
r_3448: IPC synthase (PI (1-16:0, 2-18:1) ceramide-2' (C24)) | ceramide-2' (C24) + 1-phosphatidyl-1D-myo-inositol (1-16:0, 2-18:1) => inositol-P-ceramide B' (C24) + diglyceride (1-16:0, 2-18:1) | cytoplasm | - | KEI1 and AUR1 | -
r_3449: IPC synthase (PI (1-16:1, 2-18:1) ceramide-2' (C24)) | ceramide-2' (C24) + 1-phosphatidyl-1D-myo-inositol (1-16:1, 2-18:1) => inositol-P-ceramide B' (C24) + diglyceride (1-16:1, 2-18:1) | cytoplasm | - | KEI1 and AUR1 | -
r_3450: IPC synthase (PI (1-18:0, 2-18:1) ceramide-2' (C24)) | ceramide-2' (C24) + 1-phosphatidyl-1D-myo-inositol (1-18:0, 2-18:1) => inositol-P-ceramide B' (C24) + diglyceride (1-18:0, 2-18:1) | cytoplasm | - | KEI1 and AUR1 | -
r_3451: IPC synthase (PI (1-18:1, 2-18:1) ceramide-2' (C24)) | ceramide-2' (C24) + 1-phosphatidyl-1D-myo-inositol (1-18:1, 2-18:1) => inositol-P-ceramide B' (C24) + diglyceride (1-18:1, 2-18:1) | cytoplasm | - | KEI1 and AUR1 | -
r_3452: IPC synthase (PI (1-16:0, 2-16:1) ceramide-2' (C26)) | ceramide-2' (C26) + 1-phosphatidyl-1D-myo-inositol (1-16:0, 2-16:1) => inositol-P-ceramide B' (C26) + diglyceride (1-16:0, 2-16:1) | cytoplasm | - | KEI1 and AUR1 | -
r_3453: IPC synthase (PI (1-16:1, 2-16:1) ceramide-2' (C26)) | ceramide-2' (C26) + 1-phosphatidyl-1D-myo-inositol (1-16:1, 2-16:1) => inositol-P-ceramide B' (C26) + diglyceride (1-16:1, 2-16:1) | cytoplasm | - | KEI1 and AUR1 | -
r_3454: IPC synthase (PI (1-18:0, 2-16:1) ceramide-2' (C26)) | ceramide-2' (C26) + 1-phosphatidyl-1D-myo-inositol (1-18:0, 2-16:1) => inositol-P-ceramide B' (C26) + diglyceride (1-18:0, 2-16:1) | cytoplasm | - | KEI1 and AUR1 | -
r_3455: IPC synthase (PI (1-18:1, 2-16:1) ceramide-2' (C26)) | ceramide-2' (C26) + 1-phosphatidyl-1D-myo-inositol (1-18:1, 2-16:1) => inositol-P-ceramide B' (C26) + diglyceride (1-18:1, 2-16:1) | cytoplasm | - | KEI1 and AUR1 | -
r_3456: IPC synthase (PI (1-16:0, 2-18:1) ceramide-2' (C26)) | ceramide-2' (C26) + 1-phosphatidyl-1D-myo-inositol (1-16:0, 2-18:1) => inositol-P-ceramide B' (C26) + diglyceride (1-16:0, 2-18:1) | cytoplasm | - | KEI1 and AUR1 | -
r_3457: IPC synthase (PI (1-16:1, 2-18:1) ceramide-2' (C26)) | ceramide-2' (C26) + 1-phosphatidyl-1D-myo-inositol (1-16:1, 2-18:1) => inositol-P-ceramide B' (C26) + diglyceride (1-16:1, 2-18:1) | cytoplasm | - | KEI1 and AUR1 | -
r_3458: IPC synthase (PI (1-18:0, 2-18:1) ceramide-2' (C26)) | ceramide-2' (C26) + 1-phosphatidyl-1D-myo-inositol (1-18:0, 2-18:1) => inositol-P-ceramide B' (C26) + diglyceride (1-18:0, 2-18:1) | cytoplasm | - | KEI1 and AUR1 | -
r_3459: IPC synthase (PI (1-18:1, 2-18:1) ceramide-2' (C26)) | ceramide-2' (C26) + 1-phosphatidyl-1D-myo-inositol (1-18:1, 2-18:1) => inositol-P-ceramide B' (C26) + diglyceride (1-18:1, 2-18:1) | cytoplasm | - | KEI1 and AUR1 | -
r_3460: IPC synthase (PI (1-16:0, 2-16:1) ceramide-2 (C24)) | ceramide-2 (C24) + 1-phosphatidyl-1D-myo-inositol (1-16:0, 2-16:1) => inositol-P-ceramide B (C24) + diglyceride (1-16:0, 2-16:1) | cytoplasm | - | KEI1 and AUR1 | -
r_3461: IPC synthase (PI (1-16:1, 2-16:1) ceramide-2 (C24)) | ceramide-2 (C24) + 1-phosphatidyl-1D-myo-inositol (1-16:1, 2-16:1) => inositol-P-ceramide B (C24) + diglyceride (1-16:1, 2-16:1) | cytoplasm | - | KEI1 and AUR1 | -
r_3462: IPC synthase (PI (1-18:0, 2-16:1) ceramide-2 (C24)) | ceramide-2 (C24) + 1-phosphatidyl-1D-myo-inositol (1-18:0, 2-16:1) => inositol-P-ceramide B (C24) + diglyceride (1-18:0, 2-16:1) | cytoplasm | - | KEI1 and AUR1 | -
r_3463: IPC synthase (PI (1-18:1, 2-16:1) ceramide-2 (C24)) | ceramide-2 (C24) + 1-phosphatidyl-1D-myo-inositol (1-18:1, 2-16:1) => inositol-P-ceramide B (C24) + diglyceride (1-18:1, 2-16:1) | cytoplasm | - | KEI1 and AUR1 | -
r_3464: IPC synthase (PI (1-16:0, 2-18:1) ceramide-2 (C24)) | ceramide-2 (C24) + 1-phosphatidyl-1D-myo-inositol (1-16:0, 2-18:1) => inositol-P-ceramide B (C24) + diglyceride (1-16:0, 2-18:1) | cytoplasm | - | KEI1 and AUR1 | -
r_3465: IPC synthase (PI (1-16:1, 2-18:1) ceramide-2 (C24)) | ceramide-2 (C24) + 1-phosphatidyl-1D-myo-inositol (1-16:1, 2-18:1) => inositol-P-ceramide B (C24) + diglyceride (1-16:1, 2-18:1) | cytoplasm | - | KEI1 and AUR1 | -
r_3466: IPC synthase (PI (1-18:0, 2-18:1) ceramide-2 (C24)) | ceramide-2 (C24) + 1-phosphatidyl-1D-myo-inositol (1-18:0, 2-18:1) => inositol-P-ceramide B (C24) + diglyceride (1-18:0, 2-18:1) | cytoplasm | - | KEI1 and AUR1 | -
r_3467: IPC synthase (PI (1-18:1, 2-18:1) ceramide-2 (C24)) | ceramide-2 (C24) + 1-phosphatidyl-1D-myo-inositol (1-18:1, 2-18:1) => inositol-P-ceramide B (C24) + diglyceride (1-18:1, 2-18:1) | cytoplasm | - | KEI1 and AUR1 | -
r_3468: IPC synthase (PI (1-16:0, 2-16:1) ceramide-2 (C26)) | ceramide-2 (C26) + 1-phosphatidyl-1D-myo-inositol (1-16:0, 2-16:1) => inositol-P-ceramide B (C26) + diglyceride (1-16:0, 2-16:1) | cytoplasm | - | KEI1 and AUR1 | -
r_3469: IPC synthase (PI (1-16:1, 2-16:1) ceramide-2 (C26)) | ceramide-2 (C26) + 1-phosphatidyl-1D-myo-inositol (1-16:1, 2-16:1) => inositol-P-ceramide B (C26) + diglyceride (1-16:1, 2-16:1) | cytoplasm | - | KEI1 and AUR1 | -
r_3470: IPC synthase (PI (1-18:0, 2-16:1) ceramide-2 (C26)) | ceramide-2 (C26) + 1-phosphatidyl-1D-myo-inositol (1-18:0, 2-16:1) => inositol-P-ceramide B (C26) + diglyceride (1-18:0, 2-16:1) | cytoplasm | - | KEI1 and AUR1 | -
r_3471: IPC synthase (PI (1-18:1, 2-16:1) ceramide-2 (C26)) | ceramide-2 (C26) + 1-phosphatidyl-1D-myo-inositol (1-18:1, 2-16:1) => inositol-P-ceramide B (C26) + diglyceride (1-18:1, 2-16:1) | cytoplasm | - | KEI1 and AUR1 | -
r_3472: IPC synthase (PI (1-16:0, 2-18:1) ceramide-2 (C26)) | ceramide-2 (C26) + 1-phosphatidyl-1D-myo-inositol (1-16:0, 2-18:1) => inositol-P-ceramide B (C26) + diglyceride (1-16:0, 2-18:1) | cytoplasm | - | KEI1 and AUR1 | -
r_3473: IPC synthase (PI (1-16:1, 2-18:1) ceramide-2 (C26)) | ceramide-2 (C26) + 1-phosphatidyl-1D-myo-inositol (1-16:1, 2-18:1) => inositol-P-ceramide B (C26) + diglyceride (1-16:1, 2-18:1) | cytoplasm | - | KEI1 and AUR1 | -
r_3474: IPC synthase (PI (1-18:0, 2-18:1) ceramide-2 (C26)) | ceramide-2 (C26) + 1-phosphatidyl-1D-myo-inositol (1-18:0, 2-18:1) => inositol-P-ceramide B (C26) + diglyceride (1-18:0, 2-18:1) | cytoplasm | - | KEI1 and AUR1 | -
r_3475: IPC synthase (PI (1-18:1, 2-18:1) ceramide-2 (C26)) | ceramide-2 (C26) + 1-phosphatidyl-1D-myo-inositol (1-18:1, 2-18:1) => inositol-P-ceramide B (C26) + diglyceride (1-18:1, 2-18:1) | cytoplasm | - | KEI1 and AUR1 | -
r_3476: IPC synthase (PI (1-16:0, 2-16:1) ceramide-3 (C24)) | ceramide-3 (C24) + 1-phosphatidyl-1D-myo-inositol (1-16:0, 2-16:1) => inositol-P-ceramide C (C24) + diglyceride (1-16:0, 2-16:1) | cytoplasm | - | KEI1 and AUR1 | -
r_3477: IPC synthase (PI (1-16:1, 2-16:1) ceramide-3 (C24)) | ceramide-3 (C24) + 1-phosphatidyl-1D-myo-inositol (1-16:1, 2-16:1) => inositol-P-ceramide C (C24) + diglyceride (1-16:1, 2-16:1) | cytoplasm | - | KEI1 and AUR1 | -
r_3478: IPC synthase (PI (1-18:0, 2-16:1) ceramide-3 (C24)) | ceramide-3 (C24) + 1-phosphatidyl-1D-myo-inositol (1-18:0, 2-16:1) => inositol-P-ceramide C (C24) + diglyceride (1-18:0, 2-16:1) | cytoplasm | - | KEI1 and AUR1 | -
r_3479: IPC synthase (PI (1-18:1, 2-16:1) ceramide-3 (C24)) | ceramide-3 (C24) + 1-phosphatidyl-1D-myo-inositol (1-18:1, 2-16:1) => inositol-P-ceramide C (C24) + diglyceride (1-18:1, 2-16:1) | cytoplasm | - | KEI1 and AUR1 | -
r_3480: IPC synthase (PI (1-16:0, 2-18:1) ceramide-3 (C24)) | ceramide-3 (C24) + 1-phosphatidyl-1D-myo-inositol (1-16:0, 2-18:1) => inositol-P-ceramide C (C24) + diglyceride (1-16:0, 2-18:1) | cytoplasm | - | KEI1 and AUR1 | -
r_3481: IPC synthase (PI (1-16:1, 2-18:1) ceramide-3 (C24)) | ceramide-3 (C24) + 1-phosphatidyl-1D-myo-inositol (1-16:1, 2-18:1) => inositol-P-ceramide C (C24) + diglyceride (1-16:1, 2-18:1) | cytoplasm | - | KEI1 and AUR1 | -
r_3482: IPC synthase (PI (1-18:0, 2-18:1) ceramide-3 (C24)) | ceramide-3 (C24) + 1-phosphatidyl-1D-myo-inositol (1-18:0, 2-18:1) => inositol-P-ceramide C (C24) + diglyceride (1-18:0, 2-18:1) | cytoplasm | - | KEI1 and AUR1 | -
r_3483: IPC synthase (PI (1-18:1, 2-18:1) ceramide-3 (C24)) | ceramide-3 (C24) + 1-phosphatidyl-1D-myo-inositol (1-18:1, 2-18:1) => inositol-P-ceramide C (C24) + diglyceride (1-18:1, 2-18:1) | cytoplasm | - | KEI1 and AUR1 | -
r_3484: IPC synthase (PI (1-16:0, 2-16:1) ceramide-3 (C26)) | ceramide-3 (C26) + 1-phosphatidyl-1D-myo-inositol (1-16:0, 2-16:1) => inositol-P-ceramide C (C26) + diglyceride (1-16:0, 2-16:1) | cytoplasm | - | KEI1 and AUR1 | -
r_3485: IPC synthase (PI (1-16:1, 2-16:1) ceramide-3 (C26)) | ceramide-3 (C26) + 1-phosphatidyl-1D-myo-inositol (1-16:1, 2-16:1) => inositol-P-ceramide C (C26) + diglyceride (1-16:1, 2-16:1) | cytoplasm | - | KEI1 and AUR1 | -
r_3486: IPC synthase (PI (1-18:0, 2-16:1) ceramide-3 (C26)) | ceramide-3 (C26) + 1-phosphatidyl-1D-myo-inositol (1-18:0, 2-16:1) => inositol-P-ceramide C (C26) + diglyceride (1-18:0, 2-16:1) | cytoplasm | - | KEI1 and AUR1 | -
r_3487: IPC synthase (PI (1-18:1, 2-16:1) ceramide-3 (C26)) | ceramide-3 (C26) + 1-phosphatidyl-1D-myo-inositol (1-18:1, 2-16:1) => inositol-P-ceramide C (C26) + diglyceride (1-18:1, 2-16:1) | cytoplasm | - | KEI1 and AUR1 | -
r_3488: IPC synthase (PI (1-16:0, 2-18:1) ceramide-3 (C26)) | ceramide-3 (C26) + 1-phosphatidyl-1D-myo-inositol (1-16:0, 2-18:1) => inositol-P-ceramide C (C26) + diglyceride (1-16:0, 2-18:1) | cytoplasm | - | KEI1 and AUR1 | -
r_3489: IPC synthase (PI (1-16:1, 2-18:1) ceramide-3 (C26)) | ceramide-3 (C26) + 1-phosphatidyl-1D-myo-inositol (1-16:1, 2-18:1) => inositol-P-ceramide C (C26) + diglyceride (1-16:1, 2-18:1) | cytoplasm | - | KEI1 and AUR1 | -
r_3490: IPC synthase (PI (1-18:0, 2-18:1) ceramide-3 (C26)) | ceramide-3 (C26) + 1-phosphatidyl-1D-myo-inositol (1-18:0, 2-18:1) => inositol-P-ceramide C (C26) + diglyceride (1-18:0, 2-18:1) | cytoplasm | - | KEI1 and AUR1 | -
r_3491: IPC synthase (PI (1-18:1, 2-18:1) ceramide-3 (C26)) | ceramide-3 (C26) + 1-phosphatidyl-1D-myo-inositol (1-18:1, 2-18:1) => inositol-P-ceramide C (C26) + diglyceride (1-18:1, 2-18:1) | cytoplasm | - | KEI1 and AUR1 | -
r_3492: IPC synthase (PI (1-16:0, 2-16:1) ceramide-4 (C24)) | ceramide-4 (C24) + 1-phosphatidyl-1D-myo-inositol (1-16:0, 2-16:1) => inositol-P-ceramide D (C24) + diglyceride (1-16:0, 2-16:1) | cytoplasm | - | KEI1 and AUR1 | -
r_3493: IPC synthase (PI (1-16:1, 2-16:1) ceramide-4 (C24)) | ceramide-4 (C24) + 1-phosphatidyl-1D-myo-inositol (1-16:1, 2-16:1) => inositol-P-ceramide D (C24) + diglyceride (1-16:1, 2-16:1) | cytoplasm | - | KEI1 and AUR1 | -
r_3494: IPC synthase (PI (1-18:0, 2-16:1) ceramide-4 (C24)) | ceramide-4 (C24) + 1-phosphatidyl-1D-myo-inositol (1-18:0, 2-16:1) => inositol-P-ceramide D (C24) + diglyceride (1-18:0, 2-16:1) | cytoplasm | - | KEI1 and AUR1 | -
r_3495: IPC synthase (PI (1-18:1, 2-16:1) ceramide-4 (C24)) | ceramide-4 (C24) + 1-phosphatidyl-1D-myo-inositol (1-18:1, 2-16:1) => inositol-P-ceramide D (C24) + diglyceride (1-18:1, 2-16:1) | cytoplasm | - | KEI1 and AUR1 | -
r_3496: IPC synthase (PI (1-16:0, 2-18:1) ceramide-4 (C24)) | ceramide-4 (C24) + 1-phosphatidyl-1D-myo-inositol (1-16:0, 2-18:1) => inositol-P-ceramide D (C24) + diglyceride (1-16:0, 2-18:1) | cytoplasm | - | KEI1 and AUR1 | -
r_3497: IPC synthase (PI (1-16:1, 2-18:1) ceramide-4 (C24)) | ceramide-4 (C24) + 1-phosphatidyl-1D-myo-inositol (1-16:1, 2-18:1) => inositol-P-ceramide D (C24) + diglyceride (1-16:1, 2-18:1) | cytoplasm | - | KEI1 and AUR1 | -
r_3498: IPC synthase (PI (1-18:0, 2-18:1) ceramide-4 (C24)) | ceramide-4 (C24) + 1-phosphatidyl-1D-myo-inositol (1-18:0, 2-18:1) => inositol-P-ceramide D (C24) + diglyceride (1-18:0, 2-18:1) | cytoplasm | - | KEI1 and AUR1 | -
r_3499: IPC synthase (PI (1-18:1, 2-18:1) ceramide-4 (C24)) | ceramide-4 (C24) + 1-phosphatidyl-1D-myo-inositol (1-18:1, 2-18:1) => inositol-P-ceramide D (C24) + diglyceride (1-18:1, 2-18:1) | cytoplasm | - | KEI1 and AUR1 | -
r_3500: IPC synthase (PI (1-16:0, 2-16:1) ceramide-4 (C26)) | ceramide-4 (C26) + 1-phosphatidyl-1D-myo-inositol (1-16:0, 2-16:1) => inositol-P-ceramide D (C26) + diglyceride (1-16:0, 2-16:1) | cytoplasm | - | KEI1 and AUR1 | -
r_3501: IPC synthase (PI (1-16:1, 2-16:1) ceramide-4 (C26)) | ceramide-4 (C26) + 1-phosphatidyl-1D-myo-inositol (1-16:1, 2-16:1) => inositol-P-ceramide D (C26) + diglyceride (1-16:1, 2-16:1) | cytoplasm | - | KEI1 and AUR1 | -
r_3502: IPC synthase (PI (1-18:0, 2-16:1) ceramide-4 (C26)) | ceramide-4 (C26) + 1-phosphatidyl-1D-myo-inositol (1-18:0, 2-16:1) => inositol-P-ceramide D (C26) + diglyceride (1-18:0, 2-16:1) | cytoplasm | - | KEI1 and AUR1 | -
r_3503: IPC synthase (PI (1-18:1, 2-16:1) ceramide-4 (C26)) | ceramide-4 (C26) + 1-phosphatidyl-1D-myo-inositol (1-18:1, 2-16:1) => inositol-P-ceramide D (C26) + diglyceride (1-18:1, 2-16:1) | cytoplasm | - | KEI1 and AUR1 | -
r_3504: IPC synthase (PI (1-16:0, 2-18:1) ceramide-4 (C26)) | ceramide-4 (C26) + 1-phosphatidyl-1D-myo-inositol (1-16:0, 2-18:1) => inositol-P-ceramide D (C26) + diglyceride (1-16:0, 2-18:1) | cytoplasm | - | KEI1 and AUR1 | -
r_3505: IPC synthase (PI (1-16:1, 2-18:1) ceramide-4 (C26)) | ceramide-4 (C26) + 1-phosphatidyl-1D-myo-inositol (1-16:1, 2-18:1) => inositol-P-ceramide D (C26) + diglyceride (1-16:1, 2-18:1) | cytoplasm | - | KEI1 and AUR1 | -
r_3506: IPC synthase (PI (1-18:0, 2-18:1) ceramide-4 (C26)) | ceramide-4 (C26) + 1-phosphatidyl-1D-myo-inositol (1-18:0, 2-18:1) => inositol-P-ceramide D (C26) + diglyceride (1-18:0, 2-18:1) | cytoplasm | - | KEI1 and AUR1 | -
r_3507: IPC synthase (PI (1-18:1, 2-18:1) ceramide-4 (C26)) | ceramide-4 (C26) + 1-phosphatidyl-1D-myo-inositol (1-18:1, 2-18:1) => inositol-P-ceramide D (C26) + diglyceride (1-18:1, 2-18:1) | cytoplasm | - | KEI1 and AUR1 | -